Pseudomonas putida KT2440 SEED model (ModelSEED/ProjectNotebooks): Heme and Siroheme Biosynthesis
Organism: Pseudomonas putida KT2440
12 reactions and 12 genes.

1. S-Adenosyl-L-methionine:uroporphyrin-III C-methyltransferase (rxn02056), EC 4.99.1.4
   2 H+ + Siroheme <-> Sirohydrochlorin + Fe2+  (cytosol)
   Genes: peg.3959

2. Protoporphyrin ferro-lyase (rxn00224), EC 4.99.1.1
   Protoporphyrin + Fe2+ <-> Heme + 2 H+  (cytosol)
   Genes: peg.735

3. L-glutamate-semialdehyde: NADP+ (rxn06591), EC 1.2.1.70
   NADPH + H+ + L-Glutamyl-tRNA-Glu <-> NADP + L-Glutamate1-semialdehyde + tRNA-Glu  (cytosol)
   Genes: peg.723

4. (S)-4-Amino-5-oxopentanoate 4,5-aminomutase (rxn01629), EC 5.4.3.8
   5-Aminolevulinate <-> L-Glutamate1-semialdehyde  (cytosol)
   Genes: peg.4719

5. 5-Aminolevulinate hydro-lyase(adding 5-aminolevulinate and (rxn00029), EC 4.2.1.24
   2 5-Aminolevulinate -> 2 H2O + H+ + Porphobilinogen  (cytosol)
   Genes: (peg.2887) or (peg.3295)

6. Porphobilinogen ammonia-lyase (polymerizing) (rxn00060), EC 2.5.1.61
   H2O + 4 Porphobilinogen -> 4 NH3 + Hydroxymethylbilane  (cytosol)
   Genes: peg.185

7. Hydroxymethylbilane hydro-lyase(cyclizing) (rxn02264), EC 4.2.1.75
   Hydroxymethylbilane <-> H2O + UroporphyrinogenIII  (cytosol)
   Genes: peg.186

8. Uroporphyrinogen-III carboxy-lyase (rxn02288), EC 4.1.1.37
   4 H+ + UroporphyrinogenIII <-> 4 CO2 + CoproporphyrinogenIII  (cytosol)
   Genes: peg.5005

9. Coproporphyrinogen:oxygen oxidoreductase(decarboxylating) (rxn02303), EC 1.3.3.3
   O2 + 2 H+ + CoproporphyrinogenIII <-> 2 H2O + 2 CO2 + ProtoporphyrinogenIX  (cytosol)
   Genes: peg.73

10. coproporphyrinogen-III:S-adenosyl-L-methionine (rxn04704), EC 1.3.99.22
   2 S-Adenosyl-L-methionine + CoproporphyrinogenIII <-> 2 CO2 + 2 L-Methionine + ProtoporphyrinogenIX + 2 5'-Deoxyadenosine  (cytosol)
   Genes: peg.4210

11. S-Adenosyl-L-methionine:uroporphyrin-III C-methyltransferase (rxn02287), EC 2.1.1.107
   2 S-Adenosyl-L-methionine + UroporphyrinogenIII <-> 2 S-Adenosyl-homocysteine + 2 H+ + Precorrin 2  (cytosol)
   Genes: (peg.2070) or (peg.3959)

12. Uroporphyrinogen I carboxy-lyase (rxn03384), EC 4.1.1.37
   4 H+ + UroporphyrinogenI <-> 4 CO2 + CoproporphyrinogenI  (cytosol)
   Genes: peg.5005